One subsystem of AGORA 1.03 Paraprevotella clara YIT 11840, a genome-scale metabolic model of Paraprevotella clara YIT 11840: 3 reactions and 3 genes.

1. Acetyl Coenzyme A Carboxylase, EC 6.4.1.2
   Acetyl-CoA + ATP + Bicarbonate -> ADP + proton + Malonyl-CoA + hydrogenphosphate  (cytosol)
   Genes: 762968.3.peg.587

2. Malonyl Coenzyme A-Acp Transacylase, EC 2.3.1.-, 2.3.1.0, 2.3.1.39
   acyl carrier protein + Malonyl-CoA <-> Coenzyme A + Malonyl-[acyl-carrier protein]  (cytosol)
   Genes: 762968.3.peg.587

3. Acetyl Coenzyme A Acp Transacylase, EC 2.3.1.-, 2.3.1.179, 2.3.1.180
   acyl carrier protein + Acetyl-CoA <-> Acetyl-ACP + Coenzyme A  (cytosol)
   Genes: g.27713.CDS.2155 and g.27713.CDS.124

Genes: 762968.3.peg.587, g.27713.CDS.2155, g.27713.CDS.124

Subsystem: Fatty acid oxidation